SRR9206088.asm1 (Gibbons-Lab/2021_microbiome_course_data): Cell Envelope Biosynthesis
Organism: an organism or community that the file does not name
46 reactions and 28 genes.
The model file names no subsystems; reactions are grouped by the subsystem or pathway that their identifiers have in BiGG, VMH, KEGG or MetaCyc, so a group may be only a fragment of its pathway.

1. 3-hydroxyacyl-[acyl-carrier-protein] dehydratase (n-C8:0), EC 2.3.1.-, 2.3.1.85, 2.3.1.86, 4.2.1.58, 4.2.1.59, 4.2.1.61
   (R)-3-Hydroxyoctanoyl-[acyl-carrier protein] → H2O + Trans-Oct-2-enoyl-[acyl-carrier protein]  (cytosol)
   Genes: k141_41_10

2. Enoyl-[acyl-carrier-protein] reductase (NADH) (n-C8:0), EC 2.3.1.-
   H+ + Nicotinamide adenine dinucleotide - reduced + Trans-Oct-2-enoyl-[acyl-carrier protein] → Nicotinamide adenine dinucleotide + Octanoyl-ACP (n-C8:0ACP)  (cytosol)
   Genes: k141_9_20

3. Fatty-acyl-ACP hydrolase, EC 3.1.2.21
   H2O + Octanoyl-ACP (n-C8:0ACP) → Acyl carrier protein + H+ + Octanoate (n-C8:0)  (cytosol)

4. Acyl-[acyl-carrier-protein] synthetase  (n-C14:1), EC 6.2.1.20
   Acyl carrier protein + ATP + Tetradecenoate (n-C14:1) → AMP + Diphosphate + Cis-tetradec-7-enoyl-[acyl-carrier protein] (n-C14:1)  (cytosol)
   Genes: k141_49_33 or k141_9_53

5. Acyl-[acyl-carrier-protein] synthetase  (n-C16:1)
   Acyl carrier protein + ATP + Hexadecenoate (n-C16:1) → AMP + Cis-hexadec-9-enoyl-[acyl-carrier protein] (n-C16:1) + Diphosphate  (cytosol)
   Genes: k141_49_33 or k141_9_53

6. Acyl-[acyl-carrier-protein] synthetase  (n-C12:0), EC 6.2.1.
   Acyl carrier protein + ATP + Dodecanoate (n-C12:0) → AMP + Dodecanoyl-ACP (n-C12:0ACP) + Diphosphate  (cytosol)
   Genes: k141_49_33 or k141_9_53

7. Acyl-[acyl-carrier-protein] synthetase  (n-C8:0), EC 6.2.1.
   Acyl carrier protein + ATP + Octanoate (n-C8:0) → AMP + Octanoyl-ACP (n-C8:0ACP) + Diphosphate  (cytosol)
   Genes: k141_49_33 or k141_9_53

8. D-alanine-D-alanine ligase (reversible), EC 6.3.2.4
   2 D-Alanine + ATP ⇌ ADP + D-Alanyl-D-alanine + H+ + Phosphate  (cytosol)
   Genes: k141_55_347 or k141_62_164

9. UDP-N-acetylmuramoyl-L-alanyl-D-glutamyl-meso-2,6-diaminopimeloyl-D-alanyl-D-alanine synthetase, EC 6.3.2.10
   D-Alanyl-D-alanine + ATP + UDP-N-acetylmuramoyl-L-alanyl-D-gamma-glutamyl-meso-2,6-diaminopimelate → ADP + H+ + Phosphate + UDP-N-acetylmuramoyl-L-alanyl-D-glutamyl-meso-2,6-diaminopimeloyl-D-alanyl-D-alanine  (cytosol)
   Genes: k141_17_22

10. Phospho-N-acetylmuramoyl-pentapeptide-transferase (meso-2,6-diaminopimelate), EC 2.7.8.13
   Undecaprenyl phosphate + UDP-N-acetylmuramoyl-L-alanyl-D-glutamyl-meso-2,6-diaminopimeloyl-D-alanyl-D-alanine → Undecaprenyl-diphospho-N-acetylmuramoyl-L-alanyl-D-glutamyl-meso-2,6-diaminopimeloyl-D-alanyl-D-alanine + UMP  (cytosol)
   Genes: k141_55_60

11. UDP-N-acetylglucosamine-N-acetylmuramyl-(pentapeptide)pyrophosphoryl-undecaprenol N-acetylglucosamine transferase, EC 2.4.1.227
   UDP-N-acetyl-D-glucosamine + Undecaprenyl-diphospho-N-acetylmuramoyl-L-alanyl-D-glutamyl-meso-2,6-diaminopimeloyl-D-alanyl-D-alanine → H+ + Undecaprenyl-diphospho-N-acetylmuramoyl-(N-acetylglucosamine)-L-ala-D-glu-meso-2,6-diaminopimeloyl-D-ala-D-ala + UDP  (cytosol)
   Genes: k141_55_287

12. Fatty-acid-CoA ligase (decanoate transport via vectoral Co-A coupling)
   ATP [cytosol] + Coenzyme A [cytosol] + Decanoate (n-C10:0) [periplasm] + H+ [periplasm] → AMP [cytosol] + Decanoyl-CoA (n-C10:0CoA) [cytosol] + H+ [cytosol] + Diphosphate [cytosol]
   Genes: k141_21_74 or k141_23_161 or k141_49_33 or k141_62_73

13. Fatty-acid-CoA thioesterase (decanoate), EC 3.1.2.2
   Decanoyl-CoA (n-C10:0CoA) + H2O → Coenzyme A + Decanoate (n-C10:0) + H+  (cytosol)

14. Fatty-acid-CoA ligase (dodecanoate transport via vectoral Co-A coupling)
   ATP [cytosol] + Coenzyme A [cytosol] + Dodecanoate (n-C12:0) [periplasm] + H+ [periplasm] → AMP [cytosol] + Dodecanoyl-CoA (n-C12:0CoA) [cytosol] + H+ [cytosol] + Diphosphate [cytosol]
   Genes: k141_21_74 or k141_23_161 or k141_49_33 or k141_62_73

15. Fatty-acid-CoA thioesterase (dodecanoate), EC 3.1.2.2
   Dodecanoyl-CoA (n-C12:0CoA) + H2O → Coenzyme A + Dodecanoate (n-C12:0) + H+  (cytosol)

16. Fatty-acid-CoA ligase (tetradecanoate transport via vectoral Co-A coupling)
   ATP [cytosol] + Coenzyme A [cytosol] + H+ [periplasm] + Tetradecanoate (n-C14:0) [periplasm] → AMP [cytosol] + H+ [cytosol] + Diphosphate [cytosol] + Tetradecanoyl-CoA (n-C14:0CoA) [cytosol]
   Genes: k141_21_74 or k141_23_161 or k141_49_33 or k141_62_73

17. Fatty-acid-CoA thioesterase (tetradecanoate), EC 3.1.2.2
   H2O + Tetradecanoyl-CoA (n-C14:0CoA) → Coenzyme A + H+ + Tetradecanoate (n-C14:0)  (cytosol)

18. Fatty-acid-CoA ligase (tetradecenoate transport via vectoral Co-A coupling)
   ATP [cytosol] + Coenzyme A [cytosol] + H+ [periplasm] + Tetradecenoate (n-C14:1) [periplasm] → AMP [cytosol] + H+ [cytosol] + Diphosphate [cytosol] + Tetradecenoyl-CoA (n-C14:1CoA) [cytosol]
   Genes: k141_21_74 or k141_23_161 or k141_49_33 or k141_62_73

19. Fatty-acid-CoA thioesterase (tetradecenoate)
   H2O + Tetradecenoyl-CoA (n-C14:1CoA) → Coenzyme A + H+ + Tetradecenoate (n-C14:1)  (cytosol)

20. Fatty-acid-CoA ligase (hexadecanoate transport via vectoral Co-A coupling)
   ATP [cytosol] + Coenzyme A [cytosol] + H+ [periplasm] + Hexadecanoate (n-C16:0) [periplasm] → AMP [cytosol] + H+ [cytosol] + Palmitoyl-CoA (n-C16:0CoA) [cytosol] + Diphosphate [cytosol]
   Genes: k141_21_74 or k141_23_161 or k141_49_33 or k141_62_73

21. Fatty-acid-CoA thioesterase (hexadecanoate), EC 3.1.2.2, 3.1.2.22
   H2O + Palmitoyl-CoA (n-C16:0CoA) → Coenzyme A + H+ + Hexadecanoate (n-C16:0)  (cytosol)

22. Fatty-acid-CoA ligase (hexadecenoate transport via vectoral Co-A coupling)
   ATP [cytosol] + Coenzyme A [cytosol] + H+ [periplasm] + Hexadecenoate (n-C16:1) [periplasm] → AMP [cytosol] + H+ [cytosol] + Hexadecenoyl-CoA (n-C16:1CoA) [cytosol] + Diphosphate [cytosol]
   Genes: k141_21_74 or k141_23_161 or k141_49_33 or k141_62_73

23. Fatty-acid-CoA thioesterase (hexadecenoate)
   H2O + Hexadecenoyl-CoA (n-C16:1CoA) → Coenzyme A + H+ + Hexadecenoate (n-C16:1)  (cytosol)

24. Fatty-acid-CoA ligase (octadecanoate transport via vectoral Co-A coupling)
   ATP [cytosol] + Coenzyme A [cytosol] + H+ [periplasm] + Octadecanoate (n-C18:0) [periplasm] → AMP [cytosol] + H+ [cytosol] + Diphosphate [cytosol] + Stearoyl-CoA (n-C18:0CoA) [cytosol]
   Genes: k141_21_74 or k141_23_161 or k141_49_33 or k141_62_73

25. Fatty-acid-CoA thioesterase (octadecanoate), EC 3.1.2.2
   H2O + Stearoyl-CoA (n-C18:0CoA) → Coenzyme A + H+ + Octadecanoate (n-C18:0)  (cytosol)

26. Fatty-acid-CoA ligase (octadecenoate transport via vectoral Co-A coupling)
   ATP [cytosol] + Coenzyme A [cytosol] + H+ [periplasm] + Octadecenoate (n-C18:1) [periplasm] → AMP [cytosol] + H+ [cytosol] + Octadecenoyl-CoA (n-C18:1CoA) [cytosol] + Diphosphate [cytosol]
   Genes: k141_21_74 or k141_23_161 or k141_49_33 or k141_62_73

27. Fatty-acid-CoA thioesterase (octadecenoate)
   H2O + Octadecenoyl-CoA (n-C18:1CoA) → Coenzyme A + H+ + Octadecenoate (n-C18:1)  (cytosol)

28. Fatty-acid-CoA ligase (hexanoate transport via vectoral Co-A coupling)
   ATP [cytosol] + Coenzyme A [cytosol] + H+ [periplasm] + Hexanoate (n-C6:0) [periplasm] → AMP [cytosol] + H+ [cytosol] + Hexanoyl-CoA (n-C6:0CoA) [cytosol] + Diphosphate [cytosol]
   Genes: k141_21_74 or k141_23_161 or k141_49_33 or k141_62_73

29. Fatty-acid-CoA thioesterase (hexanoate)
   H2O + Hexanoyl-CoA (n-C6:0CoA) → Coenzyme A + H+ + Hexanoate (n-C6:0)  (cytosol)

30. Fatty-acid-CoA ligase (octanoate transport via vectoral Co-A coupling)
   ATP [cytosol] + Coenzyme A [cytosol] + H+ [periplasm] + Octanoate (n-C8:0) [periplasm] → AMP [cytosol] + H+ [cytosol] + Octanoyl-CoA (n-C8:0CoA) [cytosol] + Diphosphate [cytosol]
   Genes: k141_21_74 or k141_23_161 or k141_49_33 or k141_62_73

31. Fatty-acid-CoA thioesterase (octanoate)
   H2O + Octanoyl-CoA (n-C8:0CoA) → Coenzyme A + H+ + Octanoate (n-C8:0)  (cytosol)

32. Glucosamine-1-phosphate N-acetyltransferase, EC 2.3.1.157, 2.3.1.4
   Acetyl-CoA + D-Glucosamine 1-phosphate → N-Acetyl-D-glucosamine 1-phosphate + Coenzyme A + H+  (cytosol)
   Genes: k141_44_7

33. UDP-N-acetylglucosamine diphosphorylase, EC 2.7.7.23
   N-Acetyl-D-glucosamine 1-phosphate + H+ + UTP → Diphosphate + UDP-N-acetyl-D-glucosamine  (cytosol)
   Genes: k141_44_7

34. UDP-N-acetylglucosamine 1-carboxyvinyltransferase, EC 2.5.1.7
   Phosphoenolpyruvate + UDP-N-acetyl-D-glucosamine → Phosphate + UDP-N-acetyl-3-O-(1-carboxyvinyl)-D-glucosamine  (cytosol)
   Genes: k141_22_99

35. UDP-N-acetylenolpyruvoylglucosamine reductase, EC 1.3.1.98
   H+ + Nicotinamide adenine dinucleotide phosphate - reduced + UDP-N-acetyl-3-O-(1-carboxyvinyl)-D-glucosamine → Nicotinamide adenine dinucleotide phosphate + UDP-N-acetylmuramate  (cytosol)
   Genes: k141_36_50

36. UDP-N-acetylmuramoyl-L-alanine synthetase, EC 6.3.2.8
   L-Alanine + ATP + UDP-N-acetylmuramate → ADP + H+ + Phosphate + UDP-N-acetylmuramoyl-L-alanine  (cytosol)
   Genes: k141_55_288

37. UDP-N-acetylmuramoyl-L-alanyl-D-glutamate synthetase, EC 6.3.2.9
   ATP + D-Glutamate + UDP-N-acetylmuramoyl-L-alanine → ADP + H+ + Phosphate + UDP-N-acetylmuramoyl-L-alanyl-D-glutamate  (cytosol)
   Genes: k141_55_61

38. UDP-N-acetylmuramoyl-L-alanyl-D-glutamyl-meso-2,6-diaminopimelate synthetase, EC 6.3.2.13
   Meso-2,6-Diaminoheptanedioate + ATP + UDP-N-acetylmuramoyl-L-alanyl-D-glutamate → ADP + H+ + Phosphate + UDP-N-acetylmuramoyl-L-alanyl-D-gamma-glutamyl-meso-2,6-diaminopimelate  (cytosol)
   Genes: k141_55_59

39. UTP-glucose-1-phosphate uridylyltransferase (irreversible), EC 2.7.7.64, 2.7.7.9
   D-Glucose 1-phosphate + H+ + UTP → Diphosphate + UDPglucose  (cytosol)
   Genes: k141_56_1

40. Glutamine-fructose-6-phosphate transaminase, EC 2.6.1.16
   D-Fructose 6-phosphate + L-Glutamine → D-Glucosamine 6-phosphate + L-Glutamate  (cytosol)
   Genes: k141_62_18

41. Phosphoglucosamine mutase, EC 5.4.2.10
   D-Glucosamine 1-phosphate ⇌ D-Glucosamine 6-phosphate  (cytosol)
   Genes: k141_62_188 or k141_62_22

42. Glutamate racemase, EC 5.1.1.3
   D-Glutamate ⇌ L-Glutamate  (cytosol)
   Genes: k141_44_173

43. Mannose-1-phosphate guanylyltransferase (GDP), EC 2.7.7.22
   GDP + H+ + D-Mannose 1-phosphate → GDP-D-mannose + Phosphate  (cytosol)
   Genes: k141_17_24 or k141_56_1

44. Myo-inositol 1-phosphatase, EC 3.1.3.25
   H2O + 1D-myo-Inositol 1-phosphate → Myo-Inositol + Phosphate  (cytosol)
   Genes: k141_62_19 or k141_8_34

45. Undecaprenyl-diphosphatase
   H2O + Undecaprenyl diphosphate → H+ + Phosphate + Undecaprenyl phosphate  (cytosol)
   Genes: k141_55_302 or k141_55_407

46. Undecaprenyl-diphosphatase (periplasm)
   H2O + Undecaprenyl diphosphate → H+ + Phosphate + Undecaprenyl phosphate  (extracellular space)
   Genes: k141_55_302